One subsystem of filtered-Reactions.tbl (DriesClose/Validation-PaRMMoSaHN), a genome-scale metabolic model of an organism or community that the file does not name: 8 reactions and 7 genes.

1. Acetyl-CoA:acetyl-CoA C-acetyltransferase, EC 2.3.1.16, 2.3.1.9
   2 Acetyl-CoA <-> CoA + Acetoacetyl-CoA  (cytosol)
   Genes: EABAIN_08110 or EABAIN_09725

2. Ethanol:NADP+ oxidoreductase, EC 1.1.1.2
   NADP + Ethanol <-> H+ + NADPH + Acetaldehyde  (cytosol)
   Genes: EABAIN_11850

3. Glycerol:NADP+ oxidoreductase, EC 1.1.1.21, 1.1.1.139
   NADP + Glycerol <-> H+ + NADPH + D-Glyceraldehyde  (cytosol)
   Genes: EABAIN_01540 or EABAIN_01890 or EABAIN_06590 or EABAIN_10490 or EABAIN_11850

4. butanal:NAD+ oxidoreductase (CoA-acylating), EC 1.2.1.57
   NAD + CoA + Butanal <-> H+ + NADH + Butyryl-CoA  (cytosol)
   Genes: EABAIN_11850

5. butanal:NADP+ oxidoreductase (CoA-acylating), EC 1.2.1.57
   NADP + CoA + Butanal <-> H+ + NADPH + Butyryl-CoA  (cytosol)
   Genes: EABAIN_11850

6. butanoyl-CoA:acetyl-CoA C-butanoyltransferase, EC 2.3.1.9, 2.3.1.16
   Acetyl-CoA + Butyryl-CoA <-> CoA + 3-Oxohexanoyl-CoA  (cytosol)
   Genes: EABAIN_08110 or EABAIN_09725

7. indole-3-ethanol:NADP+ oxidoreductase, EC 1.1.1.2
   NADP + Tryptophol <-> H+ + NADPH + Indoleacetaldehyde  (cytosol)
   Genes: EABAIN_11850

8. 6-Hydroxyhexanoate:NADP+ oxidoreductase, EC 1.1.1.2
   NADP + 6-Hydroxyhexanoate <-> H+ + NADPH + 6-Oxohexanoate  (cytosol)
   Genes: EABAIN_11850

Genes: EABAIN_08110, EABAIN_09725, EABAIN_11850, EABAIN_01540, EABAIN_01890, EABAIN_06590, EABAIN_10490

Subsystem: pyruvate fermentation to butanol I